One subsystem of EMBL GEMs Dialister invisus DSM 15470, a genome-scale metabolic model of Dialister invisus DSM 15470: 4 reactions and 1 gene.
The model file names no subsystems; reactions are grouped by the subsystem or pathway that their identifiers have in BiGG, VMH, KEGG or MetaCyc, so a group may be only a fragment of its pathway.

- Acetyl-CoA + Decanoyl CoA <=> 3-Oxododecanoyl-CoA + CoA in the cytosol. Acetyl CoA C acyltransferase  decanoyl CoA (EC 2.3.1.16), no gene assigned.
- Acetyl-CoA + Dodecanoyl CoA n C120CoA <=> 3-Oxotetradecanoyl-CoA + CoA in the cytosol. Acetyl CoA C acyltransferase  dodecanoyl CoA, no gene assigned.
- NAD+ + Decanoyl CoA <=> Trans-Dec-2-enoyl-CoA + H+ + NADH in the cytosol. Acyl CoA dehydrogenase  decanoyl CoA (EC 1.1.1, 1.3.99.3), encoded by GCWU000321_RS00645.
- NAD+ + Dodecanoyl CoA n C120CoA <=> H+ + NADH + Trans Dodec 2 enoyl CoA in the cytosol. Acyl CoA dehydrogenase  dodecanoyl CoA, encoded by GCWU000321_RS00645.

Subsystem: Lipids